SRR9206149.asm1 (Gibbons-Lab/2021_microbiome_course_data): Reactions with no subsystem
Organism: an organism or community that the file does not name
45 reactions and 34 genes.

1. Aryl alcohol dehydrogenase (AALDH)
   Nicotinamide adenine dinucleotide - reduced + Phenylacetaldehyde <=> Nicotinamide adenine dinucleotide + Phenylethyl alcohol  (cytosol)
   Genes: k141_109_116

2. Phosphoadenylyl selenate reductase  thioredoxin (ADSELR)
   3'-Phosphoadenylylselenate + Reduced thioredoxin => 2 H+ + Adenosine 3',5'-bisphosphate + Selenite + Oxidized thioredoxin  (cytosol)
   Genes: k141_112_45 or k141_37_32

3. Phosphomethylpyrimidine synthase (AHMMPS2)
   5-amino-1-(5-phospho-D-ribosyl)imidazole + S-Adenosyl-L-methionine => 4-Amino-2-methyl-5-phosphomethylpyrimidine + Carbon monoxide + 5'-Deoxyadenosine + Formate + H+ + L-Methionine  (cytosol)
   Genes: k141_128_160

4. 4-amino-5-hydroxymethyl-2-methylpyrimidine 5-phosphotransferase (ATP) (AHMMPDPT)
   4-Amino-2-methyl-5-phosphomethylpyrimidine + ATP => 2-Methyl-4-amino-5-hydroxymethylpyrimidine diphosphate + ADP + H+  (cytosol)

5. Biomass reaction (Growth)
   0.000223 10-Formyltetrahydrofolate + 0.513689 L-Alanine + 0.000223 S-Adenosyl-L-methionine + 0.295792 L-Arginine + 0.241055 L-Asparagine + 0.241055 L-Aspartate + 54.1248 ATP + 0.005205 Calcium + 0.005205 Chloride + 0.000576 Coenzyme A + 0.0001 Co2+ + 0.133508 CTP + 0.000709 Copper + 0.09158 L-Cysteine + 0.026166 DATP + 0.027017 DCTP + 0.027017 DGTP + 0.026166 DTTP + 0.000223 Flavin adenine dinucleotide oxidized + 0.006715 Fe2+ + 0.007808 Iron (Fe3+) + 0.26316 L-Glutamine + 0.26316 L-Glutamate + 0.612638 Glycine + 0.215096 GTP + 48.6015 H2O + 0.094738 L-Histidine + 0.290529 L-Isoleucine + 0.195193 Potassium + 0.450531 L-Leucine + 0.343161 L-Lysine + 0.153686 L-Methionine + 0.008675 Magnesium + 0.000223 5,10-Methylenetetrahydrofolate + 0.000691 Manganese + 0.0001 Menaquinol 8 + 0.001831 Nicotinamide adenine dinucleotide + 0.000447 Nicotinamide adenine dinucleotide phosphate + 0.185265 L-Phenylalanine + 0.221055 L-Proline + 0.000223 Pyridoxal 5'-phosphate + 0.000223 Riboflavin C17H20N4O6 + 0.215792 L-Serine + 0.004338 Sulfate + 0.000223 5,6,7,8-Tetrahydrofolate + 0.000223 Thiamine diphosphate + 0.253687 L-Threonine + 0.056843 L-Tryptophan + 0.137896 L-Tyrosine + 0.1 Undecaprenyl-diphospho-N-acetylmuramoyl-(N-acetylglucosamine)-L-ala-D-glu-meso-2,6-diaminopimeloyl-D-ala-D-ala + 0.144104 UTP + 0.423162 L-Valine + 0.000341 Zinc => 53.95 ADP + 53.95 H+ + 53.9457 Phosphate + 0.773903 Diphosphate  (cytosol)

6. Anthranilate synthase (NH3) (ANSN)
   Chorismate + Ammonia => Anthranilate + H2O + Pyruvate  (cytosol)
   Genes: k141_15_46 and k141_15_47

7. Pyruvate acetaldehydetransferase (decarboxylating) (ACLSa_1)
   2 H+ + Pyruvate + Thiamine diphosphate => 2-(alpha-Hydroxyethyl)thiamine diphosphate + CO2  (cytosol)
   Genes: k141_32_42 and k141_91_202

8. 2-aceto-2-hydroxybutanoate synthase (ACHBS2)
   2-(alpha-Hydroxyethyl)thiamine diphosphate + 2-Oxobutanoate => (S)-2-Aceto-2-hydroxybutanoate + H+ + Thiamine diphosphate  (cytosol)
   Genes: k141_32_42 and k141_91_202

9. PDC
   2-(alpha-Hydroxyethyl)thiamine diphosphate <=> Acetaldehyde + Thiamine diphosphate  (cytosol)

10. Acetolactate synthase (ACLSb_1)
   2-(alpha-Hydroxyethyl)thiamine diphosphate + Pyruvate => (S)-2-Acetolactate + H+ + Thiamine diphosphate  (cytosol)
   Genes: k141_32_42 and k141_91_202

11. L-alanine dehydrogenase (ALAD_L2)
   2 H+ + Nicotinamide adenine dinucleotide - reduced + Ammonia + Pyruvate => L-Alanine + H2O + Nicotinamide adenine dinucleotide  (cytosol)
   Genes: k141_139_43

12. L-aspartate oxidase (deaminating; oxaloacetate) (ASPO5_2)
   L-Aspartate + H2O + O2 => Hydrogen peroxide + H+ + Ammonia + Oxaloacetate  (cytosol)
   Genes: k141_108_70

13. Catalase  periplasm (CATpp)
   2 Hydrogen peroxide => 2 H2O + O2  (periplasm)
   Genes: k141_102_11

14. CTP synthase (NH3) (CTPS1_2)
   ATP + Ammonia + UTP => ADP + CTP + H+ + Phosphate  (cytosol)
   Genes: k141_75_66

15. FGFT
   N2-Formyl-N1-(5-phospho-D-ribosyl)glycinamide + 2 H+ + 5,6,7,8-Tetrahydrofolate => N1-(5-Phospho-D-ribosyl)glycinamide + H2O + 5,10-Methenyltetrahydrofolate  (cytosol)
   Genes: k141_128_103 or k141_152_58

16. Flavodoxin reductase (NADPH) (FLDR), EC 1.19.1.1
   Flavodoxin (oxidized) - obsolete + H+ + Nicotinamide adenine dinucleotide phosphate - reduced => Flavodoxin (reduced) - obsolete + Nicotinamide adenine dinucleotide phosphate  (cytosol)
   Genes: k141_15_31 or k141_38_31

17. Aldose 1 epimerase (GALM)
   D-Galactose <=> Alpha D galactose  (cytosol)
   Genes: k141_77_14

18. Galactokinase (GALK2)
   Alpha D galactose + ATP => ADP + Alpha-D-Galactose 1-phosphate + H+  (cytosol)
   Genes: k141_77_12

19. Glutamine synthetase (GLNS_1)
   ATP + L-Glutamate + Ammonia => ADP + L-Glutamine + Phosphate  (cytosol)
   Genes: k141_142_100 or k141_75_7

20. Glutamyl tRNA synthetase (GLUTRS_2)
   ATP + L-Glutamate + TRNA (Glu) => AMP + L-Glutamyl-tRNA(Glu) + Diphosphate  (cytosol)
   Genes: k141_62_15

21. Histidinol dehydrogenase (HISTDa_1)
   L-Histidinol + Nicotinamide adenine dinucleotide => 2 H+ + L-Histidinal + Nicotinamide adenine dinucleotide - reduced  (cytosol)
   Genes: k141_112_63

22. Histidinal dehydrogenase (HISTDb_1)
   H2O + L-Histidinal + Nicotinamide adenine dinucleotide => H+ + L-Histidine + Nicotinamide adenine dinucleotide - reduced  (cytosol)
   Genes: k141_112_63

23. Hydroxymethylbilane synthase (HMBS_1)
   H2O + 4 Porphobilinogen => 4 H+ + Hydroxymethylbilane + 4 Ammonia  (cytosol)

24. 2C-methyl-D-erythritol 2,4 cyclodiphosphate dehydratase (FRDX) (MECDPDH3_syn)
   2-C-methyl-D-erythritol 2,4-cyclodiphosphate + 2 Reduced ferredoxin + H+ => 2 Oxidized ferredoxin + 1-hydroxy-2-methyl-2-(E)-butenyl 4-diphosphate + H2O  (cytosol)
   Genes: k141_29_2

25. NADH peroxidase (NADHPO), EC 1.11.1.1
   Hydrogen peroxide + H+ + Nicotinamide adenine dinucleotide - reduced => 2 H2O + Nicotinamide adenine dinucleotide  (cytosol)
   Genes: k141_85_7 or (k141_127_52 and k141_127_53)

26. NADH oxidase (NOX), EC 1.6.3.1, 1.6.3.3
   H+ + Nicotinamide adenine dinucleotide - reduced + O2 => Hydrogen peroxide + Nicotinamide adenine dinucleotide  (cytosol)
   Genes: k141_85_7

27. Naphthoate synthase a (NPHSa)
   H+ + O-Succinylbenzoyl-CoA => 1,4-Dihydroxy-2-naphthoyl-CoA + H2O  (cytosol)
   Genes: k141_129_22

28. Naphthoate synthase b (NPHSb)
   1,4-Dihydroxy-2-naphthoyl-CoA + H2O => Coenzyme A + 1,4-Dihydroxy-2-naphthoate + H+  (cytosol)

29. Pyrodoxine-5-phosphate synthase a (PDX5PSa)
   Nicotinamide adenine dinucleotide + O-Phospho-4-hydroxy-L-threonine => 2-Amino-3-oxo-4-phosphonooxybutyrate + H+ + Nicotinamide adenine dinucleotide - reduced  (cytosol)
   Genes: k141_86_88

30. Pyrodoxine-5-phosphate synthase b (PDX5PSb)
   2-Amino-3-oxo-4-phosphonooxybutyrate + H+ => 3-Amino-2-oxopropyl phosphate + CO2  (cytosol)

31. Pyrodoxine-5-phosphate synthase c (PDX5PSc)
   3-Amino-2-oxopropyl phosphate + 1-deoxy-D-xylulose 5-phosphate <=> 2 H2O + H+ + Pyridoxine 5'-phosphate + Phosphate  (cytosol)
   Genes: k141_9_38

32. Prenyl transferase (PREN)
   Farnesyl diphosphate + 4 Isopentenyl diphosphate => All-trans-Heptaprenyl diphosphate + 4 Diphosphate  (cytosol)
   Genes: k141_40_6

33. Tryptophan synthase (TRPS3_1)
   C'-(3-Indolyl)-glycerol 3-phosphate => Glyceraldehyde 3-phosphate + Indole  (cytosol)
   Genes: k141_15_42 and k141_15_48

34. Tryptophan synthase (TRPS2_1)
   Indole + L-Serine <=> H2O + L-Tryptophan  (cytosol)
   Genes: k141_15_42 and k141_15_48

35. Aromatic amino acid aminotransferase phenylalanine (araphe3)
   Indolepyruvate + L-Phenylalanine <=> Phenylpyruvate + L-Tryptophan  (cytosol)
   Genes: k141_52_11

36. Aromatic amino acid aminotransferase phenylalanine (araphe1)
   4-Methyl-2-oxopentanoate + L-Phenylalanine <=> L-Leucine + Phenylpyruvate  (cytosol)
   Genes: k141_52_11

37. Aromatic amino acid aminotransferase tryptophan (aratry1)
   4-Methyl-2-oxopentanoate + L-Tryptophan <=> Indolepyruvate + L-Leucine  (cytosol)
   Genes: k141_52_11

38. Aromatic amino acid aminotransferase tryptophan (aratry2)
   (S)-3-Methyl-2-oxopentanoate + L-Tryptophan <=> L-Isoleucine + Indolepyruvate  (cytosol)
   Genes: k141_52_11

39. Aromatic amino acid aminotransferase phenylalanine (araphe2)
   (S)-3-Methyl-2-oxopentanoate + L-Phenylalanine <=> L-Isoleucine + Phenylpyruvate  (cytosol)
   Genes: k141_52_11

40. Aromatic amino acid aminotransferase tyrosine (aratyr2)
   (S)-3-Methyl-2-oxopentanoate + L-Tyrosine <=> 3-(4-Hydroxyphenyl)pyruvate + L-Isoleucine  (cytosol)
   Genes: k141_52_11

41. Aromatic amino acid aminotransferase tyrosine (aratyr1)
   4-Methyl-2-oxopentanoate + L-Tyrosine <=> 3-(4-Hydroxyphenyl)pyruvate + L-Leucine  (cytosol)
   Genes: k141_52_11

42. Aromatic amino acid aminotransferase tyrosine (aratyr3)
   Phenylpyruvate + L-Tyrosine <=> 3-(4-Hydroxyphenyl)pyruvate + L-Phenylalanine  (cytosol)
   Genes: k141_52_11

43. Aromatic amino acid aminotransferase tyrosine (aratyr4)
   Indolepyruvate + L-Tyrosine <=> 3-(4-Hydroxyphenyl)pyruvate + L-Tryptophan  (cytosol)
   Genes: k141_52_11

44. Glycine oxidoreductase (NADH) (GOR1)
   Glyoxylate + 2 H+ + Nicotinamide adenine dinucleotide - reduced + Ammonia => Glycine + H2O + Nicotinamide adenine dinucleotide  (cytosol)
   Genes: k141_139_43

45. Glycine oxidase (GOX)
   Glycine + H2O + O2 => Glyoxylate + Hydrogen peroxide + H+ + Ammonia  (cytosol)
   Genes: k141_128_159

Genes: k141_109_116, k141_32_42, k141_91_202, k141_112_45, k141_37_32, k141_128_160, k141_139_43, k141_15_46, k141_15_47, k141_108_70, k141_102_11, k141_75_66, k141_128_103, k141_152_58, k141_15_31, k141_38_31, k141_77_12, k141_77_14, k141_142_100, k141_75_7, k141_62_15, k141_128_159, k141_112_63, k141_29_2, k141_85_7, k141_127_52, k141_127_53, k141_129_22, k141_86_88, k141_9_38, k141_40_6, k141_15_42, k141_15_48, k141_52_11